One subsystem of Path2Models BMID000000141304, a genome-scale metabolic model of Escherichia coli (strain K12 / DH10B): 12 reactions and 10 genes.
The model assigns no subsystems; reactions are grouped by the KEGG pathway of their KEGG reaction, so a group may be only a fragment of its pathway. Arrows are two-way because the pipeline did not curate directions.

1. ATP:FMN adenylyltransferase, EC 2.7.7.2
   H(+) + ATP + flavin mononucleotide <=> diphosphate(3-) + FAD  (intracellular)
   Genes: ECDH10B_0026

2. GTP 7,8-8,9-dihydrolase (diphosphate-forming), EC 3.5.4.25
   3 H2O + GTP <=> 2 H(+) + diphosphate(3-) + formate + 2,5-diamino-4-hydroxy-6-(5-phosphonatoribosylamino)pyrimidine(3-)  (intracellular)
   Genes: ECDH10B_1394

3. 2,5-Diamino-6-hydroxy-4-(5-phosphoribosylamino)-pyrimidine 2-aminohydrolase, EC 3.5.4.26
   H(+) + H2O + 2,5-diamino-4-hydroxy-6-(5-phosphonatoribosylamino)pyrimidine(3-) <=> NH4(+) + 5-amino-6-(5-phospho-D-ribosylamino)uracil  (intracellular)
   Genes: ECDH10B_0370

4. 5-amino-6-(5-phosphoribitylamino)uracil:NADP+ 1'-oxidoreductase, EC 1.1.1.193
   H(+) + 5-amino-6-(5-phospho-D-ribosylamino)uracil + NADPH <=> 5-amino-6-(5-phospho-D-ribitylamino)uracil + NADP(+)  (intracellular)
   Genes: ECDH10B_0370

5. FMNH2:NADP+ oxidoreductase, EC 1.5.1.-, 1.5.1.29, 1.5.1.38, 1.5.1.39
   2 H(+) + flavin mononucleotide + NADPH <=> FMNH2 + NADP(+)  (intracellular)
   Genes: ECDH10B_1007 or ECDH10B_4033

6. FMNH2:NAD+ oxidoreductase, EC 1.5.1.-, 1.5.1.29, 1.5.1.39, 1.5.1.41, 1.5.1.42
   2 H(+) + NADH(2-) + flavin mononucleotide <=> FMNH2 + NAD(+)  (intracellular)
   Genes: ECDH10B_4033 or ECDH10B_1007

7. D-ribulose 5-phosphate formate-lyase (L-3,4-dihydroxybutan-2-one 4-phosphate-forming), EC 4.1.99.12
   H(+) + 1-deoxy-L-glycero-tetrulose 4-phosphate + formate <=> D-ribulose 5-phosphate(2-)  (intracellular)
   Genes: ECDH10B_3215

8. riboflavin-5-phosphate phosphohydrolase (acid optimum), EC 3.1.3.-, 3.1.3.2
   H2O + flavin mononucleotide <=> riboflavin + phosphate  (intracellular)
   Genes: ECDH10B_1050 or ECDH10B_4244

9. ATP:riboflavin 5'-phosphotransferase, EC 2.7.1.26
   H(+) + flavin mononucleotide + ADP <=> riboflavin + ATP  (intracellular)
   Genes: ECDH10B_0026

10. 6,7-Dimethyl-8-(1-D-ribityl)lumazine:6,7-dimethyl-8-(1-D-ribityl)lumazine 2,3-butanediyltransferase, EC 2.5.1.9
   H(+) + riboflavin + 5-amino-6-(D-ribitylamino)uracil <=> H(+) + 2 6,7-dimethyl-8-(1-D-ribityl)lumazine  (intracellular)
   Genes: ECDH10B_1796

11. 5-amino-6-(D-ribitylamino)uracil butanedionetransferase, EC 2.5.1.78, 2.5.1.9
   H(+) + 6,7-dimethyl-8-(1-D-ribityl)lumazine + 2 H2O + phosphate <=> H(+) + 1-deoxy-L-glycero-tetrulose 4-phosphate + 5-amino-6-(D-ribitylamino)uracil  (intracellular)
   Genes: ECDH10B_0371

12. CTP:riboflavin 5'-phosphotransferase, EC 2.7.1.161
   H(+) + CDP + flavin mononucleotide <=> riboflavin + CTP(3-)  (intracellular)
   Genes: ECDH10B_0026

Genes: ECDH10B_3215, ECDH10B_0026, ECDH10B_1050, ECDH10B_4244, ECDH10B_1394, ECDH10B_0370, ECDH10B_0371, ECDH10B_1796, ECDH10B_1007, ECDH10B_4033

Subsystem: Riboflavin metabolism